Pathway: Biosynthesis of secondary metabolites - Bacillus vallismortis (part 2 of 3)
KEGG pathway bvm01110
Organism: Bacillus vallismortis (Prokaryotes > Bacteria > Bacilli > Bacillus)
Genes are placed on KEGG's reference pathway by orthology. The organism may not use every step.

Lysine biosynthesis, DAP aminotransferase pathway, aspartate => lysine (module M00527, partly present):
4) (2S,4S)-4-Hydroxy-2,3,4,5-tetrahydrodipicolinate <=> 2,3,4,5-Tetrahydrodipicolinate. 2,3,4,5-Tetrahydrodipicolinate + NAD+ + H2O <=> (2S,4S)-4-Hydroxy-2,3,4,5-tetrahydrodipicolinate + NADH + H+ (R04198, EC 1.17.1.8). Catalysed by 4-hydroxy-tetrahydrodipicolinate reductase: B9C48_10495. Alternatively: 2,3,4,5-Tetrahydrodipicolinate + NADP+ + H2O <=> (2S,4S)-4-Hydroxy-2,3,4,5-tetrahydrodipicolinate + NADPH + H+ (R04199, EC 1.17.1.8). Catalysed by 4-hydroxy-tetrahydrodipicolinate reductase: B9C48_10495.
5) 2,3,4,5-Tetrahydrodipicolinate <=> LL-2,6-Diaminoheptanedioate. Reaction R07613. No gene is listed for this step.
6) LL-2,6-Diaminoheptanedioate <=> meso-2,6-Diaminoheptanedioate (R02735, EC 5.1.1.7). Catalysed by diaminopimelate epimerase: B9C48_14955.
7) meso-2,6-Diaminoheptanedioate <=> L-Lysine. meso-2,6-Diaminoheptanedioate <=> L-Lysine + CO2 (R00451, EC 4.1.1.20). Catalysed by diaminopimelate decarboxylase: B9C48_10920.

Tryptophan biosynthesis, chorismate => tryptophan (module M00023, partly present):
1) Chorismate <=> Anthranilate. Chorismate + Ammonia <=> Anthranilate + Pyruvate + H2O (R00985, EC 4.1.3.27). Catalysed by anthranilate synthase component I: B9C48_10595. Alternatively: Chorismate + L-Glutamine <=> Anthranilate + Pyruvate + L-Glutamate (R00986, EC 4.1.3.27). Catalysed by anthranilate synthase component I: B9C48_10595.
2) Anthranilate <=> N-(5-Phospho-D-ribosyl)anthranilate. N-(5-Phospho-D-ribosyl)anthranilate + Diphosphate <=> Anthranilate + 5-Phospho-alpha-D-ribose 1-diphosphate (R01073, EC 2.4.2.18). Catalysed by anthranilate phosphoribosyltransferase: B9C48_10590.
3) N-(5-Phospho-D-ribosyl)anthranilate <=> 1-(2-Carboxyphenylamino)-1-deoxy-D-ribulose 5-phosphate (R03509, EC 5.3.1.24). Catalysed by phosphoribosylanthranilate isomerase: B9C48_10580.
4) 1-(2-Carboxyphenylamino)-1-deoxy-D-ribulose 5-phosphate <=> Indoleglycerol phosphate. 1-(2-Carboxyphenylamino)-1-deoxy-D-ribulose 5-phosphate <=> Indoleglycerol phosphate + CO2 + H2O (R03508, EC 4.1.1.48). Catalysed by indole-3-glycerol phosphate synthase: B9C48_10585.
5) Indoleglycerol phosphate <=> L-Tryptophan. L-Serine + Indoleglycerol phosphate <=> L-Tryptophan + D-Glyceraldehyde 3-phosphate + H2O (R02722, EC 4.2.1.20). Catalysed by tryptophan synthase alpha chain: B9C48_10570; tryptophan synthase beta chain: B9C48_10575.

Ornithine-ammonia cycle (module M00978, partly present):
1) Ammonia <=> L-Glutamine. ATP + L-Glutamate + Ammonia <=> ADP + Orthophosphate + L-Glutamine (R00253, EC 6.3.1.2). Catalysed by glutamine synthetase: B9C48_08830.
2) L-Glutamine <=> Carbamoyl phosphate. 2 ATP + L-Glutamine + HCO3- + H2O <=> 2 ADP + Orthophosphate + L-Glutamate + Carbamoyl phosphate (R00575, EC 6.3.5.5). Catalysed by carbamoyl-phosphate synthase large subunit: B9C48_05645, B9C48_07840; carbamoyl-phosphate synthase small subunit: B9C48_05640, B9C48_07835.
3) Carbamoyl phosphate <=> L-Citrulline. Carbamoyl phosphate + L-Ornithine <=> Orthophosphate + L-Citrulline (R01398, EC 2.1.3.3). Catalysed by ornithine carbamoyltransferase: B9C48_05650.
4) L-Citrulline <=> N-(L-Arginino)succinate. ATP + L-Citrulline + L-Aspartate <=> AMP + Diphosphate + N-(L-Arginino)succinate (R01954, EC 6.3.4.5). Catalysed by argininosuccinate synthase: B9C48_13495.
5) N-(L-Arginino)succinate <=> L-Arginine. N-(L-Arginino)succinate <=> Fumarate + L-Arginine (R01086, EC 4.3.2.1). Catalysed by argininosuccinate lyase: B9C48_13490.
6) L-Arginine <=> CO2 + Ammonia. Reaction R13308. No gene is listed for this step.

Glyoxylate cycle (module M00012, partly present):
1) Acetyl-CoA + Oxaloacetate <=> Citrate. Citrate + CoA <=> Acetyl-CoA + H2O + Oxaloacetate (R00351, EC 2.3.3.1, 2.3.3.5). Catalysed by citrate synthase: B9C48_04840, B9C48_11405; 2-methylcitrate synthase: B9C48_13385.
2) Citrate <=> cis-Aconitate. Citrate <=> cis-Aconitate + H2O (R01325, EC 4.2.1.3). Catalysed by aconitate hydratase A / 2-methylisocitrate dehydratase: B9C48_09100.
3) cis-Aconitate <=> Isocitrate. Isocitrate <=> cis-Aconitate + H2O (R01900, EC 4.2.1.3). Catalysed by aconitate hydratase A / 2-methylisocitrate dehydratase: B9C48_09100.
4) Isocitrate <=> Glyoxylate. Reaction R00479. No gene is listed for this step.
5) Acetyl-CoA + Glyoxylate => (S)-Malate. Reaction R00472 or R00473 then R10612. No gene is listed for this step.
6) (S)-Malate <=> Oxaloacetate. (S)-Malate + NAD+ <=> Oxaloacetate + NADH + H+ (R00342, EC 1.1.1.37). Catalysed by malate dehydrogenase: B9C48_13375.

Phenylalanine biosynthesis, chorismate => phenylpyruvate => phenylalanine (module M00024, partly present):
1) Chorismate <=> Prephenate (R01715, EC 5.4.99.5). Catalysed by chorismate mutase: B9C48_10600; chorismate mutase: B9C48_12765; 3-deoxy-7-phosphoheptulonate synthase / chorismate mutase: B9C48_13755.
2) Prephenate <=> Phenylpyruvate. Prephenate <=> Phenylpyruvate + H2O + CO2 (R01373, EC 4.2.1.51). Catalysed by prephenate dehydratase: B9C48_12760.
3) Phenylpyruvate <=> L-Phenylalanine. L-Phenylalanine + 2-Oxoglutarate <=> Phenylpyruvate + L-Glutamate (R00694, EC 2.6.1.1, 2.6.1.9). Catalysed by aspartate aminotransferase: B9C48_10435; histidinol-phosphate aminotransferase: B9C48_10565; aspartate aminotransferase: B9C48_04890.

Further reactions:
  3-Oxo-OPC8-CoA <=> OPC6-CoA. OPC6-CoA + Acetyl-CoA <=> CoA + 3-Oxo-OPC8-CoA (R07891, EC 2.3.1.16). Catalysed by acetyl-CoA acyltransferase: B9C48_15290.
  3-Oxo-OPC6-CoA <=> OPC4-CoA. OPC4-CoA + Acetyl-CoA <=> CoA + 3-Oxo-OPC6-CoA (R07895, EC 2.3.1.16). Catalysed by acetyl-CoA acyltransferase: B9C48_15290.
  3-Oxo-OPC4-CoA <=> (+)-7-Isojasmonic acid CoA. (+)-7-Isojasmonic acid CoA + Acetyl-CoA <=> CoA + 3-Oxo-OPC4-CoA (R07899, EC 2.3.1.16). Catalysed by acetyl-CoA acyltransferase: B9C48_15290.
  Geranylgeranyl diphosphate <=> Prephytoene diphosphate. 2 Geranylgeranyl diphosphate <=> Diphosphate + Prephytoene diphosphate (R02065, EC 2.5.1.32). Catalysed by 15-cis-phytoene synthase: B9C48_05490.
  Prephytoene diphosphate <=> 15-cis-Phytoene. Prephytoene diphosphate <=> Diphosphate + 15-cis-Phytoene (R04218, EC 2.5.1.32). Catalysed by 15-cis-phytoene synthase: B9C48_05490.
  Acetyl-CoA <=> Acetoacetyl-CoA. 2 Acetyl-CoA <=> CoA + Acetoacetyl-CoA (R00238, EC 2.3.1.16, 2.3.1.9). Catalysed by acetyl-CoA C-acetyltransferase: B9C48_05280, B9C48_11420; acetyl-CoA acyltransferase: B9C48_15290.
  trans-Anhydromevalonate 5-phosphate <=> Isopentenyl phosphate. trans-Anhydromevalonate 5-phosphate <=> Isopentenyl phosphate + CO2 (R12895, EC 4.1.1.126). Catalysed by flavin prenyltransferase: B9C48_01915.
  Glycolate + Oxygen <=> Glyoxylate + Hydrogen peroxide (R00475, EC 1.1.3.15). Catalysed by glycolate dehydrogenase FAD-linked subunit: B9C48_13165; glycolate dehydrogenase iron-sulfur subunit: B9C48_13170.
  Hydrogen peroxide <=> Oxygen. 2 Hydrogen peroxide <=> Oxygen + 2 H2O (R00009, EC 1.11.1.6). Catalysed by catalase: B9C48_04530, B9C48_18370, B9C48_18515.
  Glyoxylate + L-Glutamate <=> 2-Oxoglutarate + Glycine. Glycine + 2-Oxoglutarate <=> Glyoxylate + L-Glutamate (R00372, EC 2.6.1.-). Catalysed by 2-aminoadipate transaminase: B9C48_16120.
  Glycine <=> L-Serine. 5,10-Methylenetetrahydrofolate + Glycine + H2O <=> Tetrahydrofolate + L-Serine (R00945, EC 2.1.2.1). Catalysed by glycine hydroxymethyltransferase: B9C48_17460.
  Hydroxypyruvate <=> D-Glycerate. D-Glycerate + NAD+ <=> Hydroxypyruvate + NADH + H+ (R01388, EC 1.1.1.81). Catalysed by glyoxylate/hydroxypyruvate/2-ketogluconate reductase: B9C48_16380.
  Hydroxypyruvate <=> D-Glycerate. D-Glycerate + NADP+ <=> Hydroxypyruvate + NADPH + H+ (R01392, EC 1.1.1.79, 1.1.1.81). Catalysed by glyoxylate/hydroxypyruvate/2-ketogluconate reductase: B9C48_16380.
  Glycine <=> Ammonia. Glycine + Tetrahydrofolate + NAD+ <=> 5,10-Methylenetetrahydrofolate + Ammonia + CO2 + NADH + H+ (R01221, EC 1.4.1.27). Catalysed by glycine cleavage system P protein (glycine dehydrogenase) subunit 1: B9C48_11640; glycine cleavage system P protein (glycine dehydrogenase) subunit 2: B9C48_11635; dihydrolipoyl dehydrogenase: B9C48_04120, B9C48_07395, B9C48_11365; glycine cleavage system T protein (aminomethyltransferase): B9C48_11645; glycine cleavage system H protein: B9C48_15275.
  4-Hydroxy-3-polyprenylbenzoate <=> 2-Polyprenylphenol. 2-Polyprenylphenol + CO2 <=> 4-Hydroxy-3-polyprenylbenzoate (R04985, EC 4.1.1.98). Catalysed by flavin prenyltransferase: B9C48_01915.
  2-Methoxy-6-all-trans-polyprenyl-1,4-benzoquinol <=> 5-Methoxy-2-methyl-3-(all-trans-polyprenyl)benzene-1,4-diol. S-Adenosyl-L-methionine + 2-Methoxy-6-all-trans-polyprenyl-1,4-benzoquinol <=> S-Adenosyl-L-homocysteine + 5-Methoxy-2-methyl-3-(all-trans-polyprenyl)benzene-1,4-diol (R09737, EC 2.1.1.201). Catalysed by demethylmenaquinone methyltransferase / 2-methoxy-6-polyprenyl-1,4-benzoquinol methylase: B9C48_10630.
  D-Fructose 6-phosphate <=> D-Mannose 6-phosphate. D-Mannose 6-phosphate <=> D-Fructose 6-phosphate (R00772, EC 5.3.1.8). Catalysed by mannose-6-phosphate isomerase: B9C48_12370, B9C48_16885, B9C48_18360.
  Anthraniloyl-CoA <=> 2-Methylquinolin-4-ol. Anthraniloyl-CoA + 2 Malonyl-CoA <=> 2-Methylquinolin-4-ol + 3 CO2 + 3 CoA (R12049, EC 2.3.1.-). Catalysed by acyl carrier protein: B9C48_08045, B9C48_11215.
  Indoleglycerol phosphate <=> Indole. Indoleglycerol phosphate <=> Indole + D-Glyceraldehyde 3-phosphate (R02340, EC 4.2.1.20). Catalysed by tryptophan synthase alpha chain: B9C48_10570; tryptophan synthase beta chain: B9C48_10575.
  L-Methionine <=> S-Adenosyl-L-methionine. Orthophosphate + Diphosphate + S-Adenosyl-L-methionine <=> ATP + L-Methionine + H2O (R00177, EC 2.5.1.6). Catalysed by S-adenosylmethionine synthetase: B9C48_14080.
  L-4-Hydroxyphenylglycine + L-Arginine + L-Serine <=> Nocardicin G. 5 ATP + 3 L-4-Hydroxyphenylglycine + L-Arginine + L-Serine + H2O <=> 5 AMP + 5 Diphosphate + Nocardicin G + L-4-Hydroxyphenylglycyl-L-arginine (R10880). Catalysed by MbtH protein: B9C48_14820.
  L-Serine <=> O-Acetyl-L-serine. L-Serine + Acetyl-CoA <=> O-Acetyl-L-serine + CoA (R00586, EC 2.3.1.30). Catalysed by serine O-acetyltransferase: B9C48_00615.
  Fe-coproporphyrin III <=> Heme. Fe-coproporphyrin III + 2 Hydrogen peroxide <=> Heme + 2 CO2 + 4 H2O (R11522, EC 1.3.98.5). Catalysed by hydrogen peroxide-dependent heme synthase: B9C48_17840.
  L-Arogenate <=> L-Phenylalanine. L-Arogenate <=> L-Phenylalanine + H2O + CO2 (R00691, EC 4.2.1.51). Catalysed by prephenate dehydratase: B9C48_12760.
  Cadaverine => N-Hydroxycadaverine. Cadaverine + FADH2 + Oxygen <=> N-Hydroxycadaverine + FAD + H2O (R13598, EC 1.14.13.-). Catalysed by putrescine/cadaverine/1,3-diaminopropane N-hydroxylase: B9C48_05020.
  trans,trans-Farnesyl diphosphate <=> di-trans,poly-cis-Undecaprenyl diphosphate. trans,trans-Farnesyl diphosphate + 8 Isopentenyl diphosphate <=> di-trans,poly-cis-Undecaprenyl diphosphate + 8 Diphosphate (R06447, EC 2.5.1.31). Catalysed by undecaprenyl diphosphate synthase: B9C48_08355.
  trans,trans-Farnesyl diphosphate <=> all-trans-Heptaprenyl diphosphate. trans,trans-Farnesyl diphosphate + 4 Isopentenyl diphosphate <=> all-trans-Heptaprenyl diphosphate + 4 Diphosphate (R09247, EC 2.5.1.30). Catalysed by heptaprenyl diphosphate synthase component 1: B9C48_10635; heptaprenyl diphosphate synthase component 2: B9C48_10625.
  Acyl-carrier protein + Malonyl-CoA <=> Malonyl-[acyl-carrier protein]. Malonyl-CoA + Acyl-carrier protein <=> CoA + Malonyl-[acyl-carrier protein] (R01626, EC 2.3.1.39). Catalysed by [acyl-carrier-protein] S-malonyltransferase: B9C48_08035, B9C48_09285.
  Acetyl-CoA <=> Malonyl-CoA. ATP + Acetyl-CoA + HCO3- <=> ADP + Orthophosphate + Malonyl-CoA (R00742, EC 6.4.1.2). Catalysed by acetyl-CoA carboxylase, biotin carboxylase subunit: B9C48_09375, B9C48_11535; acetyl-CoA carboxylase carboxyl transferase subunit alpha: B9C48_13430; acetyl-CoA carboxylase carboxyl transferase subunit beta: B9C48_13435; acetyl-CoA carboxylase biotin carboxyl carrier protein: B9C48_09370, B9C48_11540.
  Acetaldehyde <=> Acetate. Acetaldehyde + NAD+ + H2O <=> Acetate + NADH + H+ (R00710, EC 1.2.1.3). Catalysed by aldehyde dehydrogenase (NAD+): B9C48_09715, B9C48_13610, B9C48_18845.
  Acetate <=> Acetyl-CoA. ATP + Acetate + CoA <=> AMP + Diphosphate + Acetyl-CoA (R00235, EC 6.2.1.1). Catalysed by acetyl-CoA synthetase: B9C48_13550, B9C48_13720.
  Propanoyl-CoA + Acetyl-CoA <=> 2-Methylacetoacetyl-CoA. Propanoyl-CoA + Acetyl-CoA <=> CoA + 2-Methylacetoacetyl-CoA (R00927, EC 2.3.1.16). Catalysed by acetyl-CoA acyltransferase: B9C48_15290.
  Malonyl-CoA <=> Dodecanoyl-[acyl-carrier protein]. Malonyl-CoA + Acetyl-CoA <=> Dodecanoyl-[acyl-carrier protein] (R11671). Catalysed by 3-oxoacyl-[acyl-carrier protein] reductase: B9C48_08040, fabG (B9C48_08530), B9C48_11205, fabG (B9C48_13485), B9C48_15335, B9C48_15760; enoyl-[acyl-carrier protein] reductase I: B9C48_05895; [acyl-carrier-protein] S-malonyltransferase: B9C48_08035, B9C48_09285.
  L-Aspartate <=> Oxaloacetate. L-Aspartate + 2-Oxoglutarate <=> Oxaloacetate + L-Glutamate (R00355, EC 2.6.1.1). Catalysed by aspartate aminotransferase: B9C48_10435; aspartate aminotransferase: B9C48_04890.
  Oxaloacetate <=> Phosphoenolpyruvate. ATP + Oxaloacetate <=> ADP + Phosphoenolpyruvate + CO2 (R00341, EC 4.1.1.49). Catalysed by phosphoenolpyruvate carboxykinase (ATP): B9C48_14085.
  Glycerone phosphate <=> sn-Glycerol 1-phosphate. sn-Glycerol 1-phosphate + NAD+ <=> Glycerone phosphate + NADH + H+ (R05679, EC 1.1.1.261). Catalysed by glycerol-1-phosphate dehydrogenase [NAD(P)+]: B9C48_13200.
  sn-Glycerol 1-phosphate <=> Heptaprenylglyceryl phosphate. sn-Glycerol 1-phosphate + all-trans-Heptaprenyl diphosphate <=> Heptaprenylglyceryl phosphate + Diphosphate (R12699, EC 2.5.1.-). Catalysed by heptaprenylglyceryl phosphate synthase: B9C48_03480.
  Heptaprenylglycerol <=> Diacetylheptaprenylglycerol. Heptaprenylglycerol + 2 Acetyl-CoA <=> Diacetylheptaprenylglycerol + 2 CoA (R12701, EC 2.3.1.-). Catalysed by heptaprenylglycerol acetyltransferase: B9C48_16495.
  Glycerone phosphate <=> sn-Glycerol 1-phosphate. sn-Glycerol 1-phosphate + NADP+ <=> Glycerone phosphate + NADPH + H+ (R05680, EC 1.1.1.261). Catalysed by glycerol-1-phosphate dehydrogenase [NAD(P)+]: B9C48_13200.
  Pyruvate <=> Phosphoenolpyruvate. ATP + Pyruvate <=> ADP + Phosphoenolpyruvate (R00200, EC 2.7.1.40). Catalysed by pyruvate kinase: B9C48_13420.
  Pyruvate <=> Acetyl-CoA. Pyruvate + CoA + NAD+ <=> Acetyl-CoA + CO2 + NADH + H+ (R00209, EC 1.2.1.104). Catalysed by pyruvate dehydrogenase E1 component subunit alpha: B9C48_07380; pyruvate dehydrogenase E1 component subunit beta: B9C48_07385; dihydrolipoyl dehydrogenase: B9C48_04120, B9C48_07395, B9C48_11365; pyruvate dehydrogenase E2 component (dihydrolipoyllysine-residue acetyltransferase): B9C48_04115, B9C48_07390.
  4-Coumarate <=> 4-Hydroxystyrene. 4-Coumarate <=> 4-Hydroxystyrene + CO2 (R02952, EC 4.1.1.102). Catalysed by flavin prenyltransferase: B9C48_01915.
  L-Tyrosine <=> 3-(4-Hydroxyphenyl)pyruvate. L-Tyrosine + 2-Oxoglutarate <=> 3-(4-Hydroxyphenyl)pyruvate + L-Glutamate (R00734, EC 2.6.1.1, 2.6.1.9). Catalysed by aspartate aminotransferase: B9C48_10435; histidinol-phosphate aminotransferase: B9C48_10565; aspartate aminotransferase: B9C48_04890.
  Dimethylallyl diphosphate <=> tRNA containing 6-isopentenyladenosine. Dimethylallyl diphosphate + tRNA adenine <=> Diphosphate + tRNA containing 6-isopentenyladenosine (R01122, EC 2.5.1.75). Catalysed by tRNA dimethylallyltransferase: B9C48_08760.
  Dimethylallyl diphosphate <=> 1-Hydroxy-2-methyl-2-butenyl 4-diphosphate. Dimethylallyl diphosphate + 2 Oxidized ferredoxin + H2O <=> 1-Hydroxy-2-methyl-2-butenyl 4-diphosphate + 2 Reduced ferredoxin + 2 H+ (R08210, EC 1.17.7.4). Catalysed by 4-hydroxy-3-methylbut-2-en-1-yl diphosphate reductase: B9C48_11920.
  Menaquinone <=> Menaquinol. Menaquinone + H+ + NADH <=> Menaquinol + NAD+ (R02964, EC 1.6.5.2). Catalysed by NAD(P)H dehydrogenase (quinone): B9C48_04190; NAD(P)H dehydrogenase (quinone): B9C48_04645.
  Isochorismate <=> (2S,3S)-2,3-Dihydro-2,3-dihydroxybenzoate. Isochorismate + H2O <=> (2S,3S)-2,3-Dihydro-2,3-dihydroxybenzoate + Pyruvate (R03037, EC 3.3.2.1). Catalysed by bifunctional isochorismate lyase / aryl carrier protein: B9C48_14830.
  (2S,3S)-2,3-Dihydro-2,3-dihydroxybenzoate <=> 2,3-Dihydroxybenzoate. (2S,3S)-2,3-Dihydro-2,3-dihydroxybenzoate + NAD+ <=> 2,3-Dihydroxybenzoate + NADH + H+ (R01505, EC 1.3.1.28). Catalysed by 2,3-dihydro-2,3-dihydroxybenzoate dehydrogenase: B9C48_14845.
  2,3-Dihydroxybenzoate <=> Enterochelin. 6 ATP + 3 2,3-Dihydroxybenzoate + 3 L-Serine <=> Enterochelin + 6 AMP + 6 Diphosphate (R07644, EC 6.3.2.14). Catalysed by bifunctional isochorismate lyase / aryl carrier protein: B9C48_14830; 2,3-dihydroxybenzoate---[aryl-carrier protein] ligase: B9C48_14835.
  Phylloquinol <=> Phylloquinone. Phylloquinone + NADH + H+ <=> Phylloquinol + NAD+ (R03816, EC 1.6.5.2). Catalysed by NAD(P)H dehydrogenase (quinone): B9C48_04190; NAD(P)H dehydrogenase (quinone): B9C48_04645.
  (S)-2-Acetolactate <=> (R)-Acetoin. (S)-2-Acetolactate <=> (R)-Acetoin + CO2 (R02948, EC 4.1.1.5). Catalysed by acetolactate decarboxylase: B9C48_17010.
  L-Valine <=> 3-Methyl-2-oxobutanoic acid. L-Valine + H2O + NAD+ <=> 3-Methyl-2-oxobutanoic acid + Ammonia + NADH + H+ (R01434, EC 1.4.1.9). Catalysed by leucine dehydrogenase: B9C48_11375.
  L-Isoleucine <=> (S)-3-Methyl-2-oxopentanoic acid. L-Isoleucine + NAD+ + H2O <=> (S)-3-Methyl-2-oxopentanoic acid + Ammonia + NADH + H+ (R02196, EC 1.4.1.9). Catalysed by leucine dehydrogenase: B9C48_11375.
  2-Oxoglutarate <=> Succinyl-CoA. 2-Oxoglutarate + CoA + NAD+ <=> Succinyl-CoA + CO2 + NADH + H+ (R08549, EC 1.2.1.105). Catalysed by 2-oxoglutarate dehydrogenase E1 component: B9C48_09750; dihydrolipoyl dehydrogenase: B9C48_04120, B9C48_07395, B9C48_11365; 2-oxoglutarate dehydrogenase E2 component (dihydrolipoamide succinyltransferase): B9C48_09745.
  L-Glutamate <=> 2-Oxoglutarate. 2 L-Glutamate + NADP+ <=> L-Glutamine + 2-Oxoglutarate + NADPH + H+ (R00114, EC 1.4.1.13). Catalysed by glutamate synthase (NADPH) large chain: B9C48_09505; glutamate synthase (NADPH) small chain: B9C48_09500.
  L-Glutamate <=> L-Glutamyl 5-phosphate. ATP + L-Glutamate <=> ADP + L-Glutamyl 5-phosphate (R00239, EC 2.7.2.11). Catalysed by glutamate 5-kinase: B9C48_06625, B9C48_09515.
  L-Glutamate <=> N-Acetyl-L-glutamate. Acetyl-CoA + L-Glutamate <=> CoA + N-Acetyl-L-glutamate (R00259, EC 2.3.1.1). Catalysed by glutamate N-acetyltransferase / amino-acid N-acetyltransferase: B9C48_05625.
  N-Acetyl-L-glutamate <=> N-Acetyl-L-glutamate 5-phosphate. ATP + N-Acetyl-L-glutamate <=> ADP + N-Acetyl-L-glutamate 5-phosphate (R02649, EC 2.7.2.8). Catalysed by acetylglutamate kinase: B9C48_05630.
  Uroporphyrinogen I <=> Coproporphyrinogen I. Uroporphyrinogen I <=> Coproporphyrinogen I + 4 CO2 (R04972, EC 4.1.1.37). Catalysed by uroporphyrinogen decarboxylase: B9C48_05180.
  Coproporphyrinogen III <=> Coproporphyrin III. Coproporphyrinogen III + 3 Oxygen <=> Coproporphyrin III + 3 Hydrogen peroxide (R04178, EC 1.3.3.15). Catalysed by protoporphyrinogen/coproporphyrinogen III oxidase: B9C48_05190.
  Heme <=> Heme O. Heme + H2O + trans,trans-Farnesyl diphosphate <=> Heme O + Diphosphate (R07411, EC 2.5.1.141). Catalysed by heme o synthase: B9C48_04180, B9C48_07530.
  Heme O <=> Heme A. Heme O + H2O + 2 Acceptor <=> Heme A + 2 Reduced acceptor (R07412, EC 1.17.99.9). Catalysed by heme a synthase: B9C48_07525.
  Heme <=> 5-Oxo-delta-bilirubin. Heme + 5 Reduced acceptor + 4 Oxygen <=> 5-Oxo-delta-bilirubin + Fe2+ + Formaldehyde + 5 Acceptor + 4 H2O (R10468, EC 1.14.99.48). Catalysed by heme oxygenase (staphylobilin-producing): B9C48_03645.
  3-Phospho-D-glycerate <=> 3-Phospho-D-glyceroyl phosphate. ATP + 3-Phospho-D-glycerate <=> ADP + 3-Phospho-D-glyceroyl phosphate (R01512, EC 2.7.2.3). Catalysed by phosphoglycerate kinase: B9C48_16005.
  3-Phospho-D-glycerate <=> 3-Phosphonooxypyruvate. 3-Phospho-D-glycerate + NAD+ <=> 3-Phosphonooxypyruvate + NADH + H+ (R01513, EC 1.1.1.95). Catalysed by D-3-phosphoglycerate dehydrogenase / 2-oxoglutarate reductase: B9C48_09555, B9C48_10780.
  L-Serine <=> Pyruvate. L-Serine <=> Pyruvate + Ammonia (R00220, EC 4.3.1.17, 4.3.1.19). Catalysed by L-serine dehydratase: B9C48_08010, B9C48_08015; threonine dehydratase: B9C48_10135.
  L-Serine <=> O-Phospho-L-serine. O-Phospho-L-serine + H2O <=> L-Serine + Orthophosphate (R00582, EC 3.1.3.3). Catalysed by phosphoserine phosphatase: B9C48_13285.
  O-Phospho-L-serine <=> 3-Phosphonooxypyruvate. O-Phospho-L-serine + 2-Oxoglutarate <=> 3-Phosphonooxypyruvate + L-Glutamate (R04173, EC 2.6.1.52). Catalysed by phosphoserine aminotransferase: B9C48_05135.
  L-Cystathionine <=> L-Cysteine. L-Cystathionine + H2O <=> L-Cysteine + Ammonia + 2-Oxobutanoate (R01001, EC 4.4.1.1). Catalysed by cystathionine gamma-lyase / homocysteine desulfhydrase: B9C48_12455.
  L-Cystathionine <=> L-Homocysteine. L-Cystathionine + H2O <=> L-Homocysteine + Ammonia + Pyruvate (R01286, EC 4.4.1.13). Catalysed by cysteine-S-conjugate beta-lyase: B9C48_06000; cysteine-S-conjugate beta-lyase: B9C48_14575.
  L-Homocysteine <=> L-Methionine. 5-Methyltetrahydrofolate + L-Homocysteine <=> Tetrahydrofolate + L-Methionine (R00946, EC 2.1.1.13). Catalysed by methionine synthase / methylenetetrahydrofolate reductase (NADH): B9C48_05535.
  2-(2'-Methylthio)ethylmalic acid <=> 3-(2'-Methylthio)ethylmalic acid (R08620, EC 4.2.1.170). Catalysed by 3-isopropylmalate/(R)-2-methylmalate dehydratase large subunit: B9C48_12945.
  2-Oxo-5-methylthiopentanoic acid <=> Homomethionine. 2-Oxo-5-methylthiopentanoic acid + L-Amino acid <=> Homomethionine + 2-Oxo acid (R08622, EC 2.6.1.-). Catalysed by branched-chain amino acid aminotransferase: B9C48_01390, B9C48_18270.
  L-Homocysteine <=> L-Methionine. 5-Methyltetrahydropteroyltri-L-glutamate + L-Homocysteine <=> Tetrahydropteroyltri-L-glutamate + L-Methionine (R04405, EC 2.1.1.14). Catalysed by 5-methyltetrahydropteroyltriglutamate--homocysteine methyltransferase: B9C48_06675.
  L-Homocysteine <=> L-Methionine. S-Methyl-L-methionine + L-Homocysteine <=> 2 L-Methionine (R11063, EC 2.1.1.10). Catalysed by homocysteine S-methyltransferase: B9C48_01400.
  D-Glycerate <=> 2-Phospho-D-glycerate. D-Glycerate + ATP <=> 2-Phospho-D-glycerate + ADP (R08572, EC 2.7.1.165). Catalysed by glycerate 2-kinase: B9C48_00095.
  2-Phospho-D-glycerate <=> Phosphoenolpyruvate. 2-Phospho-D-glycerate <=> Phosphoenolpyruvate + H2O (R00658, EC 4.2.1.11). Catalysed by enolase 1/2/3: B9C48_15990.
  2-Phospho-D-glycerate <=> 3-Phospho-D-glycerate (R01518, EC 5.4.2.12). Catalysed by 2,3-bisphosphoglycerate-independent phosphoglycerate mutase: B9C48_15995.
  Ammonia <=> L-Glutamine. L-Glutamine + H2O <=> L-Glutamate + Ammonia (R00256, EC 3.5.1.2, 6.3.5.5). Catalysed by glutaminase: B9C48_01410, B9C48_07505; carbamoyl-phosphate synthase large subunit: B9C48_05645, B9C48_07840; carbamoyl-phosphate synthase small subunit: B9C48_05640, B9C48_07835; phosphoribosylformylglycinamidine synthase subunit PurQ / glutaminase: B9C48_03415.
  L-Proline <=> (S)-1-Pyrroline-5-carboxylate. L-Proline + NAD+ <=> (S)-1-Pyrroline-5-carboxylate + NADH + H+ (R01248, EC 1.5.1.2). Catalysed by pyrroline-5-carboxylate reductase: B9C48_09520, B9C48_11150.
  L-Proline <=> (S)-1-Pyrroline-5-carboxylate. L-Proline + NADP+ <=> (S)-1-Pyrroline-5-carboxylate + NADPH + H+ (R01251, EC 1.5.1.2). Catalysed by pyrroline-5-carboxylate reductase: B9C48_09520, B9C48_11150.
  L-Proline <=> (S)-1-Pyrroline-5-carboxylate. L-Proline + Quinone <=> (S)-1-Pyrroline-5-carboxylate + Hydroquinone (R01253, EC 1.5.5.2). Catalysed by proline dehydrogenase: B9C48_01745, B9C48_15305.
  ATP + Glycerol <=> ADP + sn-Glycerol 3-phosphate (R00847, EC 2.7.1.30). Catalysed by glycerol kinase: B9C48_04760.
  Links Glycerol and Glycerone. Glycerol + NAD+ <=> Glycerone + NADH + H+ (R01034, EC 1.1.1.6). Catalysed by glycerol dehydrogenase: B9C48_02960.
  Links D-Glyceraldehyde and D-Glycerate. D-Glyceraldehyde + NAD+ + H2O <=> D-Glycerate + NADH + H+ (R01752, EC 1.2.1.3). Catalysed by aldehyde dehydrogenase (NAD+): B9C48_09715, B9C48_13610, B9C48_18845.
  Links Triacylglycerol and 1,2-Diacyl-sn-glycerol. Triacylglycerol + H2O <=> 1,2-Diacyl-sn-glycerol + Fatty acid (R02250, EC 3.1.1.3). Catalysed by triacylglycerol lipase: B9C48_01530.
  CDP-diacylglycerol <=> Phosphatidylserine. CDP-diacylglycerol + L-Serine <=> CMP + Phosphatidylserine (R01800, EC 2.7.8.8). Catalysed by CDP-diacylglycerol---serine O-phosphatidyltransferase: B9C48_01360.
  Phosphatidylserine <=> Phosphatidylethanolamine. Phosphatidylserine <=> Phosphatidylethanolamine + CO2 (R02055, EC 4.1.1.65). Catalysed by phosphatidylserine decarboxylase: B9C48_01370.
